Cardiolipin Biosynthesis CL(11:0/11:0/18:2(9Z,11Z)/a-25:0) (SMP0606370)

Organism: Rattus norvegicus
Category: Metabolite Pathway / Metabolic
Propagated by homology from SMP0182633

Description:
Cardiolipin (CL) is an important component of the inner mitochondrial membrane where it constitutes about 20% of the total lipid composition. It is essential for the optimal function of numerous enzymes that are involved in mitochondrial energy metabolism (Wikipedia). Cardiolipin biosynthesis occurs mainly in the mitochondria, but there also exists an alternative synthesis route for CDP-diacylglycerol that takes place in the endoplasmic reticulum. This second route may supplement this pathway. All membrane-localized enzymes are coloured dark green in the image. First, dihydroxyacetone phosphate (or glycerone phosphate) from glycolysis is used by the cytosolic enzyme glycerol-3-phosphate dehydrogenase [NAD(+)] to synthesize sn-glycerol 3-phosphate. Second, the mitochondrial outer membrane enzyme glycerol-3-phosphate acyltransferase esterifies an acyl-group to the sn-1 position of sn-glycerol 3-phosphate to form 1-acyl-sn-glycerol 3-phosphate (lysophosphatidic acid or LPA). Third, the enzyme 1-acyl-sn-glycerol-3-phosphate acyltransferase converts LPA into phosphatidic acid (PA or 1,2-diacyl-sn-glycerol 3-phosphate) by esterifying an acyl-group to the sn-2 position of the glycerol backbone. PA is then transferred to the inner mitochondrial membrane to continue cardiolipin synthesis. Fourth, magnesium-dependent phosphatidate cytidylyltransferase catalyzes the conversion of PA into CDP-diacylglycerol. Fifth, CDP-diacylglycerol--glycerol-3-phosphate 3-phosphatidyltransferase synthesizes phosphatidylglycerophosphate (PGP). Sixth, phosphatidylglycerophosphatase and protein-tyrosine phosphatase dephosphorylates PGP to form phosphatidylglycerol (PG). Last, cardiolipin synthase catalyzes the synthesis of cardiolipin by transferring a phosphatidyl group from a second CDP-diacylglycerol to PG. It requires a divalent metal cation cofactor.

References:
PMID 15057822, PMID 22673903, PMID 15489334, PMID 15632090